Cardiolipin Biosynthesis CL(i-14:0/i-17:0/i-14:0/i-24:0) (SMP0063389, PW064348)

Organism: Homo sapiens
Category: Disease

Reactions and transport:
1. NADH + Dihydroxyacetone phosphate + Hydrogen Ion => NAD + Glycerol 3-phosphate; catalysed by Glycerol-3-phosphate dehydrogenase [NAD(+)], cytoplasmic (GPD1)
2. Isotetradecanoyl-CoA + Glycerol 3-phosphate => Coenzyme A + LPA(i-14:0/0:0); catalysed by Glycerol-3-phosphate acyltransferase 1, mitochondrial (GPAM)
3. LPA(i-14:0/0:0) + Isoheptadecanoyl-CoA => Coenzyme A + PA(i-14:0/i-17:0); catalysed by 1-acyl-sn-glycerol-3-phosphate acyltransferase epsilon (AGPAT5)
4. Cytidine triphosphate + PA(i-14:0/i-17:0) => CDP-DG(i-14:0/i-17:0) + Pyrophosphate; catalysed by Phosphatidate cytidylyltransferase 2 (CDS2); EC 2.7.7.41
5. CDP-DG(i-14:0/i-17:0) + Glycerol 3-phosphate => Cytidine monophosphate + PGP(i-14:0/i-17:0); catalysed by CDP-diacylglycerol--glycerol-3-phosphate 3-phosphatidyltransferase, mitochondrial (PGS1); EC 2.7.8.5
6. PGP(i-14:0/i-17:0) + Water => PG(i-14:0/i-17:0) + Phosphate; catalysed by Phosphatidylglycerophosphatase and protein-tyrosine phosphatase 1 (PTPMT1)
7. PG(i-14:0/i-17:0) + CDP-DG(i-14:0/i-24:0) => Cytidine monophosphate + CL(i-14:0/i-17:0/i-14:0/i-24:0); catalysed by Cardiolipin synthase (CRLS1)

Linked pathways:
Glycolysis via Dihydroxyacetone phosphate

Proteins:
Phosphatidate cytidylyltransferase 2 (CDS2, O95674); Cardiolipin synthase (CRLS1, Q9UJA2); CDP-diacylglycerol--glycerol-3-phosphate 3-phosphatidyltransferase, mitochondrial (PGS1, Q32NB8); Glycerol-3-phosphate acyltransferase 1, mitochondrial (GPAM, Q9HCL2); Glycerol-3-phosphate dehydrogenase [NAD(+)], cytoplasmic (GPD1, P21695); Phosphatidylglycerophosphatase and protein-tyrosine phosphatase 1 (PTPMT1, Q8WUK0); 1-acyl-sn-glycerol-3-phosphate acyltransferase epsilon (AGPAT5, Q9NUQ2)

Metabolites:
CDP-DG(i-14:0/i-17:0); CDP-DG(i-14:0/i-24:0); CL(i-14:0/i-17:0/i-14:0/i-24:0); Coenzyme A; Cytidine monophosphate; Cytidine triphosphate; Dihydroxyacetone phosphate; Glycerol 3-phosphate; Hydrogen Ion; Isoheptadecanoyl-CoA; Isotetradecanoyl-CoA; LPA(i-14:0/0:0); NAD; NADH; PA(i-14:0/i-17:0); PG(i-14:0/i-17:0); PGP(i-14:0/i-17:0); Phosphate; Pyrophosphate; Water

Description:
Cardiolipin (CL) is an important component of the inner mitochondrial membrane where it constitutes about 20% of the total lipid composition. It is essential for the optimal function of numerous enzymes that are involved in mitochondrial energy metabolism. (Wikipedia) Cardiolipin biosynthesis occurs mainly in the mitochondria, but there also exists an alternative synthesis route for CDP-diacylglycerol that takes place in the endoplasmic reticulum. This second route may supplement this pathway. All membrane-localized enzymes are coloured dark green in the image. First, dihydroxyacetone phosphate (or glycerone phosphate) from glycolysis is used by the cytosolic enzyme glycerol-3-phosphate dehydrogenase [NAD(+)] to synthesize sn-glycerol 3-phosphate. Second, the mitochondrial outer membrane enzyme glycerol-3-phosphate acyltransferase esterifies an acyl-group to the sn-1 position of sn-glycerol 3-phosphate to form 1-acyl-sn-glycerol 3-phosphate (lysophosphatidic acid or LPA). Third, the enzyme 1-acyl-sn-glycerol-3-phosphate acyltransferase converts LPA into phosphatidic acid (PA or 1,2-diacyl-sn-glycerol 3-phosphate) by esterifying an acyl-group to the sn-2 position of the glycerol backbone. PA is then transferred to the inner mitochondrial membrane to continue cardiolipin synthesis. Fourth, magnesium-dependent phosphatidate cytidylyltransferase catalyzes the conversion of PA into CDP-diacylglycerol. Fifth, CDP-diacylglycerol--glycerol-3-phosphate 3-phosphatidyltransferase synthesizes phosphatidylglycerophosphate (PGP). Sixth, phosphatidylglycerophosphatase and protein-tyrosine phosphatase dephosphorylates PGP to form phosphatidylglycerol (PG). Last, cardiolipin synthase catalyzes the synthesis of cardiolipin by transferring a phosphatidyl group from a second CDP-diacylglycerol to PG. It requires a divalent metal cation cofactor. Newly synthesized cardiolipins undergo remodeling, a process carried out by the enzyme tafazzin. A mutated tafazzin gene disrupts this post-synthetic remodeling and causes Barth syndrome (BTHS), an X-linked human disease (PMID: 16973164). BTHS patients seem to lack acyl specificity and consequently, many potential cardiolipin species can exist (PMID: 16226238).

References:
PMID 16678169, PMID 21173190, PMID 22409430, PMID 18238778, PMID 16460752, PMID 24549054, PMID 7772607, PMID 14702039, PMID 17974005